De Novo Triacylglycerol Biosynthesis TG(21:0/17:0/a-13:0) (SMP0109522, PW110565)

Organism: Bos taurus
Category: Metabolic

Summary:
A triglyceride (TG, triacylglycerol, TAG, or triacylglyceride) is an ester derived from glycerol and three fatty acids. Triglycerides are the main constituents of body fat in humans and other animals, as well as vegetable fat. They are also present in the blood to enable the bidirectional transference of adipose fat and blood glucose from the liver, and are a major component of human skin oils (Wikipedia). De novo biosynthesis of triglycerides is also known as the phosphatidic acid pathway, and it is mainly associated with the liver and adipose tissue. All membrane-localized enzymes are coloured dark green in the image. First, dihydroxyacetone phosphate (or glycerone phosphate) from glycolysis is used by the cytosolic enzyme glycerol-3-phosphate dehydrogenase [NAD(+)] to synthesize sn-glycerol 3-phosphate. Second, the mitochondrial outer membrane enzyme glycerol-3-phosphate acyltransferase esterifies an acyl-group to the sn-1 position of sn-glycerol 3-phosphate to form 1-acyl-sn-glycerol 3-phosphate (lysophosphatidic acid or LPA). The next three steps are localized to the endoplasmic reticulum membrane. The enzyme 1-acyl-sn-glycerol-3-phosphate acyltransferase converts LPA into phosphatidic acid (1,2-diacyl-sn-glycerol 3-phosphate) by esterifying an acyl-group to the sn-2 position of the glycerol backbone. Next, magnesium-dependent phosphatidate phosphatase catalyzes the conversion of phosphatidic acid into diacylglycerol. Last, the enzyme diacylglycerol O-acyltransferase synthesizes triacylglycerol from diacylglycerol and a fatty acyl-CoA.

Proteins:
Glycerol-3-phosphate dehydrogenase [NAD(+)], cytoplasmic (GPD1, Q5EA88); Dihydroxyacetone phosphate acyltransferase (GNPAT, A4IF87); Lipin 1 (LPIN1, E1BPE8); Diacylglycerol O-acyltransferase 1 (DGAT1, Q8MK44); 1-acyl-sn-glycerol-3-phosphate acyltransferase alpha (AGPAT1, Q95JH2)

Metabolites:
Anteisotridecanoyl-CoA; Coenzyme A; DG(21:0/17:0/0:0); Dihydroxyacetone phosphate; Glycerol 3-phosphate; Heneicosanoyl-CoA; Heptadecanoyl-CoA; Hydrogen Ion; LPA(21:0/0:0); NAD; NADH; PA(21:0/17:0); Phosphate; TG(21:0/17:0/a-13:0); Water

Steps:
1. NADH + Dihydroxyacetone phosphate + Hydrogen Ion => NAD + Glycerol 3-phosphate; catalyst: Glycerol-3-phosphate dehydrogenase [NAD(+)], cytoplasmic (GPD1)
2. Heneicosanoyl-CoA + Glycerol 3-phosphate => Coenzyme A + LPA(21:0/0:0); catalyst: Dihydroxyacetone phosphate acyltransferase (GNPAT)
3. Transport: LPA(21:0/0:0) [Mitochondrial Outer Membrane] => LPA(21:0/0:0) [Endoplasmic Reticulum Membrane]
4. Heptadecanoyl-CoA + LPA(21:0/0:0) => Coenzyme A + PA(21:0/17:0); catalyst: 1-acyl-sn-glycerol-3-phosphate acyltransferase alpha (AGPAT1)
5. PA(21:0/17:0) + Water => DG(21:0/17:0/0:0) + Phosphate; catalyst: Lipin 1 (LPIN1)
6. DG(21:0/17:0/0:0) + Anteisotridecanoyl-CoA => Coenzyme A + TG(21:0/17:0/a-13:0); catalyst: Diacylglycerol O-acyltransferase 1 (DGAT1)

Linked pathways:
Glycolysis via Dihydroxyacetone phosphate